Dipeptidases in Saccharomyces cerevisiae S288C
Subsystem of The Consensus Genome-Scale Metabolic Model of Yeast (hongzhonglu/digital_cell_course), a genome-scale metabolic model of Saccharomyces cerevisiae S288C. It holds 12 reactions and 3 genes.

1. Methionine aminopeptidase 2 (MAP 2) (MetAP 2) (EC 3.4.11.18) (Peptidase M) (r_4156)
   H2O + Met-Ala ⇌ L-methionine + L-alanine  (vacuole)
   Genes: MAP2 [YBL091C] or MAP1 [YLR244C]
   Note: added after new annotation (PR #142)

2. Vacuolar aminopeptidase 1 (EC 3.4.11.22) (Aminopeptidase yscI) (Leucine aminopeptidase IV) (LAPIV) (Lysosomal aminopeptidase III) (Polypeptidase) (Vacuolar aminopeptidase I) (r_4203)
   H2O + Ala-Gly ⇌ L-alanine + L-glycine  (vacuole)
   Genes: APE1 [YKL103C]
   Note: added after new annotation (PR #142)

3. Vacuolar aminopeptidase 1 (EC 3.4.11.22) (Aminopeptidase yscI) (Leucine aminopeptidase IV) (LAPIV) (Lysosomal aminopeptidase III) (Polypeptidase) (Vacuolar aminopeptidase I) (r_4204)
   H2O + Ala-Leu ⇌ L-leucine + L-alanine  (vacuole)
   Genes: APE1 [YKL103C]
   Note: added after new annotation (PR #142)

4. dipeptidase (r_4362), EC 3.4.13.18
   H2O + Gly-Met → L-methionine + L-glycine  (vacuole)
   Note: added after the Biolog update (PR #149); rhea:37323;Gly-Met_N Source

5. dipeptidase (r_4386), EC 3.4.13.18
   H2O + Ala-Asp → L-aspartate + L-alanine  (vacuole)
   Note: added after the Biolog update (PR #149); rhea:37267;Ala-Asp_N Source

6. L-alanyl-gamma-L-glutamate peptidase (r_4409), EC 3.4.13.18
   H2O + Ala-Glu → L-glutamate + L-alanine  (vacuole)
   Note: added after the Biolog update (PR #149); rhea:29335;Ala-Glu_N Source

7. cytosol nonspecific dipeptidase (r_4414), EC 3.4.13.18
   H2O + Ala-Gln → L-glutamine + L-alanine  (vacuole)
   Note: added after the Biolog update (PR #149); rhea:37275;Ala-Gln_N Source

8. Cytosol non-specific dipeptidase (r_4415), EC 3.4.13.18
   H2O + Ala-His → L-histidine + L-alanine  (vacuole)
   Note: added after the Biolog update (PR #149); rhea:37283;Ala-His_N Source

9. Cytosol non-specific dipeptidase (r_4416), EC 3.4.13.18
   H2O + Ala-Thr → L-alanine + L-threonine  (vacuole)
   Note: added after the Biolog update (PR #149); rhea:37299;Ala-Thr_N Source

10. Cytosol non-specific dipeptidase (r_4417), EC 3.4.13.18
   H2O + Gly-Asn → L-asparagine + L-glycine  (vacuole)
   Note: added after the Biolog update (PR #149); rhea:37307;Gly-Asn_N Source

11. Cytosol non-specific dipeptidase (r_4418), EC 3.4.13.18
   H2O + Gly-Gln → L-glutamine + L-glycine  (vacuole)
   Note: added after the Biolog update (PR #149); rhea:37315;Gly-Gln_N Source

12. cytosol nonspecific dipeptidase (r_4439), EC 3.4.13.18
   H2O + Gly-Glu → L-glutamate + L-glycine  (vacuole)
   Note: added after the Biolog update (PR #149); rhea:36463;Gly-Glu_N Source

Genes: MAP2, MAP1, APE1